One subsystem of 726.440 (emmamglass/PATHGENN), a genome-scale metabolic model of Haemophilus haemolyticus: 7 reactions and 5 genes.
The model file names no subsystems; reactions are grouped by the subsystem or pathway that their identifiers have in BiGG, VMH, KEGG or MetaCyc, so a group may be only a fragment of its pathway.
The model names genes by KEGG entries, such as hik:HifGL_000093. These are probably homologs, not this organism's own genes.

- UDP-glucose <-> UDP-galactose in the cytosol. 4-epimerase (EC 5.1.3.2), encoded by hik:HifGL_000093 or chy:CHY_0545.
- D-Galactose 1-phosphate + UDP-glucose <-> UDP-galactose + Glucose-1-phosphate in the cytosol. UDPglucose:alpha-D-galactose-1-phosphate uridylyltransferase (EC 2.7.7.12), encoded by hhz:NCTC10839_00044.
- D-Tagatose 6-phosphate + CTP <-> D-Tagatose 1,6-biphosphate + H+ + CDP in the cytosol. CTP:D-Tagatose 6-phosphate 1-phosphotransferase (EC 2.7.1.11), encoded by hhz:NCTC10839_00011.
- ITP + D-Tagatose 6-phosphate <-> H+ + IDP + D-Tagatose 1,6-biphosphate in the cytosol. ITP:D-Tagatose 6-phosphate 1-phosphotransferase (EC 2.7.1.11), encoded by hhz:NCTC10839_00011.
- UTP + D-Tagatose 6-phosphate <-> UDP + H+ + D-Tagatose 1,6-biphosphate in the cytosol. UTP:D-Tagatose 6-phosphate 1-phosphotransferase (EC 2.7.1.11), encoded by hhz:NCTC10839_00011.
- ATP + D-Tagatose 6-phosphate <-> ADP + H+ + D-Tagatose 1,6-biphosphate in the cytosol. ATP:D-tagatose-6-phosphate 1-phosphotransferase (EC 2.7.1.11, 2.7.1.144, 2.7.1.56), encoded by hhz:NCTC10839_00011.
- Galactose + ATP <-> ADP + H+ + D-Galactose 1-phosphate in the cytosol. ATP:D-galactose 1-phosphotransferase (EC 2.7.1.6), encoded by hhz:NCTC10839_00043.

Genes: hik:HifGL_000093, chy:CHY_0545, hhz:NCTC10839_00044, hhz:NCTC10839_00011, hhz:NCTC10839_00043

Subsystem: Galactose metabolism